Model Exported from COBRA Toolbox (sybirg/S12_gem): UDP-N-acetyl-D-glucosamine biosynthesis II
Organism: an organism or community that the file does not name
4 reactions and 4 genes.

- ATP + D-Glucose -> ADP + D-glucose-6-phosphate + H+ in the unknownCompartment1. glucokinase;alpha-D-glucopyranose 6-kinase;ATP:D-glucose 6-phosphotransferase;hexokinase, encoded by RPPX_RS04070.
- D-glucose-6-phosphate <-> beta-D-fructofuranose 6-phosphate in the unknownCompartment1. phosphohexose isomerase;phosphoglucose isomerase;glucose-6-phosphate isomerase;Glucose-6-phosphate isomerase;glucose 6-phosphate isomerase, encoded by RPPX_RS13505.
- beta-D-fructofuranose 6-phosphate + L-glutamine <-> D-Glucosamine phosphate + L-glutamate in the unknownCompartment1. glutamine:fructose-6-phosphate amidotransferase;D-glucosamine-6-phosphate synthase;glutaminemdashfructose-6-phosphate transaminase;glucosamine:fructose-6-phosphate aminotransferase;L-glutaminemdashD-fructose-6-phosphate aminotransferase;glucosamine-fructose-6-phosphate aminotransferase, encoded by RPPX_RS09540.
- N-acetyl-alpha-D-glucosamine 1-phosphate + H+ + UTP -> diphosphate + UDP-N-acetyl-alpha-D-glucosamine in the unknownCompartment1. UDP-N-acetylglucosamine pyrophosphorylase;N-acetylglucosamine-1-phosphate uridylyltransferase;N-acetylglucosamine-1-phosphate uridyltransferase;UDP-N-acetylglucosamine diphosphorylase, encoded by RPPX_RS09530.